One subsystem of AGORA2 Enterococcus sp GMD4E, a genome-scale metabolic model of Enterococcus sp GMD4E, version 2.01: 6 reactions and 4 genes.

- dCMP + H2O + H+ ⇌ dUMP + Ammonium in the cytosol. DCMP Deaminase (EC 3.5.4.12), encoded by GMD4E_RS20015.
- Deoxycytidine + H2O + H+ → Deoxyuridine + Ammonium in the cytosol. Deoxycytidine Deaminase (EC 3.5.4.5), encoded by GMD4E_RS19705.
- dUTP + H2O → dUMP + H+ + Diphosphate in the cytosol. DUTP Diphosphatase (EC 3.6.1.-, 3.6.1.23, 3.6.1.9), encoded by GMD4E_RS13115.
- Cytidine + H2O + H+ → Ammonium + Uridine in the cytosol. Cytidine Deaminase (EC 3.5.4.5), encoded by GMD4E_RS19705.
- phosphate + Uridine ⇌ alpha-D-Ribose 1-phosphate + uracil in the cytosol. Pyrimidine-Nucleoside Phosphorylase (Uracil) (EC 2.4.2.2, 2.4.2.3), encoded by GMD4E_RS19695.
- cytosine + alpha-D-Ribose 1-phosphate ⇌ Cytidine + phosphate in the cytosol. pyrimidine nucleoside phosphorylase cytosine (EC 2.4.2.2), encoded by GMD4E_RS19695.

Genes: GMD4E_RS19705, GMD4E_RS20015, GMD4E_RS13115, GMD4E_RS19695

Subsystem: Pyrimidine catabolism